A KEGG organism pathway
Organism: Monodelphis domestica (gray short-tailed opossum) (Eukaryotes > Animals > Mammals > Didelphimorphia)
The steps and any description are KEGG's general ones. This genome's genes are matched to them by orthology.

[Reactions]
* Sulfate => Adenylyl sulfate. ATP + Sulfate <=> Diphosphate + Adenylyl sulfate (R00529, EC 2.7.7.4). Catalysed by 3'-phosphoadenosine 5'-phosphosulfate synthase: PAPSS1 (100012218), PAPSS2 (100022288).
* Adenylyl sulfate => 3'-Phosphoadenylyl sulfate. ATP + Adenylyl sulfate <=> ADP + 3'-Phosphoadenylyl sulfate (R00509, EC 2.7.1.25). Catalysed by 3'-phosphoadenosine 5'-phosphosulfate synthase: PAPSS1, PAPSS2.

This pathway is Sulfur cycle - Monodelphis domestica (gray short-tailed opossum).
KEGG pathway mdo01320
Class: Pathway map
